Cardiolipin Biosynthesis CL(14:0/22:6(4Z,7Z,10Z,13Z,16Z,19Z)/16:1(9Z)/18:2(9Z,12Z)) (SMP0299392)

Organism: Mus musculus
Category: Metabolite Pathway / Metabolic

Description
Cardiolipin (CL) is an important component of the inner mitochondrial membrane where it constitutes about 20% of the total lipid composition. It is essential for the optimal function of numerous enzymes that are involved in mitochondrial energy metabolism (Wikipedia). Cardiolipin biosynthesis occurs mainly in the mitochondria, but there also exists an alternative synthesis route for CDP-diacylglycerol that takes place in the endoplasmic reticulum. This second route may supplement this pathway. All membrane-localized enzymes are coloured dark green in the image. First, dihydroxyacetone phosphate (or glycerone phosphate) from glycolysis is used by the cytosolic enzyme glycerol-3-phosphate dehydrogenase [NAD(+)] to synthesize sn-glycerol 3-phosphate. Second, the mitochondrial outer membrane enzyme glycerol-3-phosphate acyltransferase esterifies an acyl-group to the sn-1 position of sn-glycerol 3-phosphate to form 1-acyl-sn-glycerol 3-phosphate (lysophosphatidic acid or LPA). Third, the enzyme 1-acyl-sn-glycerol-3-phosphate acyltransferase converts LPA into phosphatidic acid (PA or 1,2-diacyl-sn-glycerol 3-phosphate) by esterifying an acyl-group to the sn-2 position of the glycerol backbone. PA is then transferred to the inner mitochondrial membrane to continue cardiolipin synthesis. Fourth, magnesium-dependent phosphatidate cytidylyltransferase catalyzes the conversion of PA into CDP-diacylglycerol. Fifth, CDP-diacylglycerol--glycerol-3-phosphate 3-phosphatidyltransferase synthesizes phosphatidylglycerophosphate (PGP). Sixth, phosphatidylglycerophosphatase and protein-tyrosine phosphatase dephosphorylates PGP to form phosphatidylglycerol (PG). Last, cardiolipin synthase catalyzes the synthesis of cardiolipin by transferring a phosphatidyl group from a second CDP-diacylglycerol to PG. It requires a divalent metal cation cofactor.

References
PMID 3027100, PMID 3755721, PMID 3015943, PMID 1721057, PMID 16682971, PMID 16141072